Propanoate metabolism in Haemophilus influenzae
Subsystem of 727.972 (emmamglass/PATHGENN), a genome-scale metabolic model of Haemophilus influenzae. It holds 6 reactions and 10 genes.
The model file names no subsystems; reactions are grouped by the subsystem or pathway that their identifiers have in BiGG, VMH, KEGG or MetaCyc, so a group may be only a fragment of its pathway.
Identifiers like bhud:A6A11_07110 are KEGG genes, often of other species, which seem to stand in for this genome's matching genes.

1. 2-Oxobutanoate formate lyase, EC 2.3.1.-, 2.3.1.54
   2-Oxobutyrate + CoA <-> Propionyl-CoA + Formate  (cytosol)
   Genes: bhud:A6A11_07110 or hin:HI0180

2. 2-oxobutanoate:ferredoxin 2-oxidoreductase (CoA-propanoylating), EC 1.2.7.1, 1.2.7.2
   CoA + 2-Oxobutyrate + 2 Oxidizedferredoxin <-> CO2 + H+ + Propionyl-CoA + 2 Reducedferredoxin  (cytosol)
   Genes: mol:YLM1_0215 or mpz:Marpi_1565 or carg:RSJ17_19510

3. PTAALT-RXN, EC 2.3.1.-, 2.3.1.222, 2.3.1.8
   Phosphate + Propionyl-CoA <-> CoA + Propionyl phosphate  (cytosol)
   Genes: hiu:HIB_13610

4. ATP:propanoate phosphotransferase, EC 2.7.2.1, 2.7.2.15
   Propionate + ATP <-> Propionyl phosphate + ADP  (cytosol)
   Genes: hiu:HIB_13620

5. Acetoacetyl-CoA:acetate CoA-transferase, EC 2.8.3.-, 2.8.3.8
   Acetate + Acetoacetyl-CoA <-> Acetyl-CoA + Acetoacetate  (cytosol)
   Genes: hit:NTHI0935 or hit:NTHI0934

6. Glycerone-Phosphate Phosphate-Lyase (Methylglyoxal-Forming), EC 4.2.3.3
   Glycerone-phosphate -> 2-Oxopropanal + Phosphate  (cytosol)
   Genes: hit:NTHI1931